Path2Models BMID000000141090: Phenylalanine, tyrosine and tryptophan biosynthesis
Organism: Blattabacterium sp. subsp. Blattella germanica (strain Bge)
28 reactions and 17 genes.
The model assigns no subsystems; reactions are grouped by the KEGG pathway of their KEGG reaction, so a group may be only a fragment of its pathway. Arrows are two-way because the pipeline did not curate directions.

1. L-serine hydro-lyase [adding 1-C-(indol-3-yl)glycerol 3-phosphate; L-tryptophan and glyceraldehyde-3-phosphate-forming], EC 4.2.1.20
   H2O + D-glyceraldehyde 3-phosphate + L-tryptophan zwitterion <=> L-serine + (1S,2R)-1-C-(indol-3-yl)glycerol 3-phosphate(2-)  (intracellular)
   Genes: BLBBGE_425 or BLBBGE_426
   KEGG R02722

2. (1S,2R)-1-C-(indol-3-yl)glycerol 3-phosphate D-glyceraldehyde-3-phosphate-lyase, EC 4.1.2.8, 4.2.1.20
   indole + D-glyceraldehyde 3-phosphate <=> (1S,2R)-1-C-(indol-3-yl)glycerol 3-phosphate(2-)  (intracellular)
   Genes: BLBBGE_426
   KEGG R02340

3. 1-(2-Carboxyphenylamino)-1-deoxy-D-ribulose-5-phosphate carboxy-lyase(cyclizing), EC 4.1.1.48
   H(+) + 1-(2-carboxylatophenylamino)-1-deoxy-D-ribulose 5-phosphate(3-) <=> CO(2) + H2O + (1S,2R)-1-C-(indol-3-yl)glycerol 3-phosphate(2-)  (intracellular)
   Genes: BLBBGE_424
   KEGG R03508

4. prephenate hydro-lyase (decarboxylating; phenylpyruvate-forming), EC 1.3.1.12, 4.2.1.51, 4.2.1.91
   H(+) + prephenate <=> CO(2) + H2O + keto-phenylpyruvate  (intracellular)
   Genes: BLBBGE_341
   KEGG R01373

5. L-arogenate hydro-lyase (decarboxylating; L-phenylalanine-forming), EC 4.2.1.51, 4.2.1.91
   H(+) + L-arogenate(1-) <=> CO(2) + H2O + L-phenylalanine  (intracellular)
   Genes: BLBBGE_341
   KEGG R00691

6. Prephenate:NAD+ oxidoreductase(decarboxylating), EC 1.3.1.12, 1.3.1.43, 1.3.1.52
   prephenate + NAD(+) <=> NADH(2-) + CO(2) + 3-(4-hydroxyphenyl)pyruvate  (intracellular)
   Genes: BLBBGE_343
   KEGG R01728

7. L-tyrosine:2-oxoglutarate aminotransferase, EC 2.6.1.1, 2.6.1.5, 2.6.1.57, 2.6.1.9
   2-oxoglutarate + L-tyrosine zwitterion <=> 3-(4-hydroxyphenyl)pyruvate + L-glutamate  (intracellular)
   Genes: BLBBGE_355 or BLBBGE_435
   KEGG R00734

8. Prephenate:NADP+ oxidoreductase(decarboxylating), EC 1.3.1.13, 1.3.1.43
   CO(2) + 3-(4-hydroxyphenyl)pyruvate + NADPH <=> NADP(+) + prephenate  (intracellular)
   Genes: BLBBGE_343
   KEGG R01730

9. Shikimate:NADP+ 3-oxidoreductase, EC 1.1.1.25, 1.1.1.282
   H(+) + NADPH + 3-Dehydroshikimate <=> NADP(+) + shikimate  (intracellular)
   Genes: BLBBGE_142
   KEGG R02413

10. ATP:shikimate 3-phosphotransferase, EC 2.7.1.71
   H(+) + 3-phosphoshikimate + ADP <=> ATP + shikimate  (intracellular)
   Genes: BLBBGE_430
   KEGG R02412

11. Shikimate:pyrroloquinoline-quinone 3-oxidoreductase, EC 1.1.5.8, 1.1.99.25
   3-Dehydroshikimate + pyrroloquinoline quinol(3-) <=> pyrroloquinoline quinone + shikimate  (intracellular)
   Genes: BLBBGE_142
   KEGG R02415

12. shikimate:NAD+ 3-oxidoreductase, EC 1.1.1.-, 1.1.1.25, 1.1.1.282
   H(+) + NADH(2-) + 3-Dehydroshikimate <=> shikimate + NAD(+)  (intracellular)
   Genes: BLBBGE_142
   KEGG R06847

13. L-phenylalanine:NAD+ oxidoreductase (deaminating), EC 1.4.1.20, 1.4.1.9
   H2O + NAD(+) + L-phenylalanine <=> H(+) + NADH(2-) + NH4(+) + keto-phenylpyruvate  (intracellular)
   Genes: BLBBGE_355 or BLBBGE_435
   KEGG R00688

14. chorismate pyruvate-lyase (amino-accepting; anthranilate-forming), EC 4.1.3.27
   H(+) + anthranilate + H2O + pyruvate <=> NH4(+) + chorismate(2-)  (intracellular)
   Genes: BLBBGE_421 or BLBBGE_422
   KEGG R00985

15. 5-O-(1-Carboxyvinyl)-3-phosphoshikimate phosphate-lyase (chorismate-forming), EC 4.2.3.5
   chorismate(2-) + phosphate <=> 5-O-(1-carboxylatovinyl)-3-phosphonatoshikimate  (intracellular)
   Genes: BLBBGE_185
   KEGG R01714

16. Phosphoenolpyruvate:3-phosphoshikimate 5-O-(1-carboxyvinyl)-transferase, EC 2.5.1.19
   3-phosphoshikimate + phosphoenolpyruvate <=> 5-O-(1-carboxylatovinyl)-3-phosphonatoshikimate + phosphate  (intracellular)
   Genes: BLBBGE_406
   KEGG R03460

17. Chorismate pyruvate-lyase (amino-accepting), EC 4.1.3.27
   H(+) + anthranilate + pyruvate + L-glutamate <=> chorismate(2-) + L-glutamine zwitterion  (intracellular)
   Genes: BLBBGE_421 or BLBBGE_422
   KEGG R00986

18. Chorismate pyruvatemutase, EC 5.4.99.5
   chorismate(2-) <=> prephenate  (intracellular)
   Genes: BLBBGE_344
   KEGG R01715

19. L-Phenylalanine:oxygen oxidoreductase (deaminating), EC 1.4.3.2
   H2O + dioxygen + L-phenylalanine <=> NH4(+) + keto-phenylpyruvate + hydrogen peroxide  (intracellular)
   Genes: BLBBGE_355 or BLBBGE_435
   KEGG R00689

20. L-Tyrosine:oxygen oxidoreductase (deaminating), EC 1.4.3.2
   H(+) + H2O + dioxygen + L-tyrosine zwitterion <=> H(+) + NH4(+) + 3-(4-hydroxyphenyl)pyruvate + hydrogen peroxide  (intracellular)
   Genes: BLBBGE_355 or BLBBGE_435
   KEGG R00729

21. L-tyrosine:pyruvate aminotransferase, EC 2.6.1.58
   pyruvate + L-tyrosine zwitterion <=> 3-(4-hydroxyphenyl)pyruvate + L-alanine zwitterion  (intracellular)
   Genes: BLBBGE_355 or BLBBGE_435
   KEGG R09254

22. L-phenylalanine:pyruvate aminotransferase, EC 2.6.1.58
   pyruvate + L-phenylalanine <=> keto-phenylpyruvate + L-alanine zwitterion  (intracellular)
   Genes: BLBBGE_355 or BLBBGE_435
   KEGG R00692

23. L-Phenylalanine:2-oxoglutarate aminotransferase, EC 2.6.1.1, 2.6.1.24, 2.6.1.42, 2.6.1.5, 2.6.1.57, 2.6.1.58, 2.6.1.60, 2.6.1.7, 2.6.1.9
   2-oxoglutarate + L-phenylalanine <=> keto-phenylpyruvate + L-glutamate  (intracellular)
   Genes: BLBBGE_435 or BLBBGE_355
   KEGG R00694

24. L-serine hydro-lyase (adding indole; L-tryptophan-forming), EC 4.2.1.122, 4.2.1.20
   H2O + L-tryptophan zwitterion <=> indole + L-serine  (intracellular)
   Genes: BLBBGE_425 or BLBBGE_426
   KEGG R00674

25. N-(5-Phospho-D-ribosyl)anthranilate:pyrophosphate phosphoribosyl-transferase, EC 2.4.2.18
   anthranilate + 5-phosphoribosyl diphosphate <=> diphosphate(3-) + N-(5-phosphonato-beta-D-ribosyl)anthranilate  (intracellular)
   Genes: BLBBGE_423
   KEGG R01073

26. N-(5-Phospho-beta-D-ribosyl)anthranilate ketol-isomerase, EC 5.3.1.24
   N-(5-phosphonato-beta-D-ribosyl)anthranilate <=> 1-(2-carboxylatophenylamino)-1-deoxy-D-ribulose 5-phosphate(3-)  (intracellular)
   Genes: BLBBGE_425
   KEGG R03509

27. 3-Dehydroquinate hydro-lyase, EC 4.2.1.10
   H2O + 3-Dehydroshikimate <=> (-)-3-dehydroquinate  (intracellular)
   Genes: BLBBGE_083
   KEGG R03084

28. 2-Dehydro-3-deoxy-D-arabino-heptonate 7-phosphate phosphate-lyase (cyclyzing), EC 4.2.3.4, 4.6.1.3
   (-)-3-dehydroquinate + phosphate <=> 7-phospho-2-dehydro-3-deoxy-D-arabino-heptonate  (intracellular)
   Genes: BLBBGE_493
   KEGG R03083